A KEGG organism pathway
Organism: Marinobacter sp. RI1 (Prokaryotes > Bacteria > other Gammaproteobacteria > Marinobacter)
Genes are placed on KEGG's reference pathway by orthology. The organism may not use every step.
Only part of this genome's gene assignments is listed here.

Reactions
- Phenylpyruvate <=> L-Phenylalanine. L-Phenylalanine + 2-Oxoglutarate <=> Phenylpyruvate + L-Glutamate (R00694, EC 2.6.1.9). Catalysed by histidinol-phosphate aminotransferase: hisC_1 (MspRI1_16490), hisC_2 (MspRI1_19880).
- 2-Phenylacetamide => Phenylacetic acid. 2-Phenylacetamide + H2O <=> Phenylacetic acid + Ammonia (R02540, EC 3.5.1.4). Catalysed by amidase: MspRI1_05370.
- L-Phenylalanine => 2-Phenylacetamide. L-Phenylalanine + Oxygen <=> 2-Phenylacetamide + CO2 (R00698, EC 1.11.1.21). Catalysed by catalase-peroxidase: katG (MspRI1_20210).

This pathway is Phenylalanine metabolism - Marinobacter sp. RI1.
KEGG pathway mrx00360
Class: Metabolism > Amino acid metabolism
